1206730.4 (emmamglass/ProbioticsAndWomensHealth): Polyketide sugar unit biosynthesis
Organism: Nocardia higoensis NBRC 100133
4 reactions and 3 genes.
The model file names no subsystems; reactions are grouped by the subsystem or pathway that their identifiers have in BiGG, VMH, KEGG or MetaCyc, so a group may be only a fragment of its pathway.
Identifiers like aer:AERYTH_15940 are KEGG genes, often of other species, which seem to stand in for this genome's matching genes.

1. S-Adenosyl-L-Methionine:Dtdp-3-Amino-3,4,6-Trideoxy-Alpha-D-Glucopyranose 3-N,N-Dimethyltransferase, EC 2.1.1.234
   dTDP-3-amino-3,4,6-trideoxy-alpha-D-glucose + 2 S-Adenosyl-L-methionine => dTDP-alpha-D-desosamine + 2 S-Adenosyl-homocysteine + 2 H+  (cytosol)
   Genes: aer:AERYTH_15940

2. Dtdp-3-Amino-3,4,6-Trideoxy-D-Glucose:2-Oxoglutarate Aminotransferase, EC 2.6.1.-
   dTDP-3-oxo-4,6-dideoxy-D-glucose + L-Glutamate <=> dTDP-3-amino-3,4,6-trideoxy-D-glucose + 2-Oxoglutarate  (cytosol)
   Genes: mali:EYF70_28005

3. rxn04290, EC 4.2.1.-
   dTDP-4-oxo-6-deoxy-D-glucose => dTDP 1-ester with (6R)-5,6-dihydro-4-hydroxy-6-methyl-5-oxo-2H-pyran + H2O  (cytosol)
   Genes: ag:ABV49606

4. rxn06929, EC 4.2.1.-, 4.2.1.159
   dTDP-4-oxo-6-deoxy-D-glucose => dTDP-3,4-dioxo-2,6-dideoxy-D-glucose + H2O  (cytosol)
   Genes: ag:ABV49606

Genes: aer:AERYTH_15940, mali:EYF70_28005, ag:ABV49606